Biosynthesis of amino acids - Alkalibacter rhizosphaerae
KEGG pathway alka01230
Organism: Alkalibacter rhizosphaerae (Prokaryotes > Bacteria > Clostridia > Alkalibacter)
Genes are placed on KEGG's reference pathway by orthology. The organism may not use every step.
Class: Pathway map

## Histidine biosynthesis, PRPP => histidine (module M00026, complete in this genome)
1) 5-Phospho-alpha-D-ribose 1-diphosphate => 1-(5-Phospho-D-ribosyl)-ATP. 1-(5-Phospho-D-ribosyl)-ATP + Diphosphate <=> ATP + 5-Phospho-alpha-D-ribose 1-diphosphate (R01071, EC 2.4.2.17). Catalysed by ATP phosphoribosyltransferase: J0B03_07130; ATP phosphoribosyltransferase regulatory subunit: hisZ (J0B03_07135).
2) 1-(5-Phospho-D-ribosyl)-ATP => Phosphoribosyl-AMP. 1-(5-Phospho-D-ribosyl)-ATP + H2O <=> Phosphoribosyl-AMP + Diphosphate (R04035, EC 3.6.1.31). Catalysed by phosphoribosyl-AMP cyclohydrolase / phosphoribosyl-ATP pyrophosphohydrolase: J0B03_07100.
3) Phosphoribosyl-AMP => 5-(5-Phospho-D-ribosylaminoformimino)-1-(5-phosphoribosyl)-imidazole-4-carboxamide. Phosphoribosyl-AMP + H2O <=> 5-(5-Phospho-D-ribosylaminoformimino)-1-(5-phosphoribosyl)-imidazole-4-carboxamide (R04037, EC 3.5.4.19). Catalysed by phosphoribosyl-AMP cyclohydrolase / phosphoribosyl-ATP pyrophosphohydrolase: J0B03_07100.
4) 5-(5-Phospho-D-ribosylaminoformimino)-1-(5-phosphoribosyl)-imidazole-4-carboxamide <=> N-(5'-Phospho-D-1'-ribulosylformimino)-5-amino-1-(5''-phospho-D-ribosyl)-4-imidazolecarboxamide (R04640, EC 5.3.1.16). Catalysed by phosphoribosylformimino-5-aminoimidazole carboxamide ribotide isomerase: hisA (J0B03_07110).
5) N-(5'-Phospho-D-1'-ribulosylformimino)-5-amino-1-(5''-phospho-D-ribosyl)-4-imidazolecarboxamide => D-erythro-1-(Imidazol-4-yl)glycerol 3-phosphate. N-(5'-Phospho-D-1'-ribulosylformimino)-5-amino-1-(5''-phospho-D-ribosyl)-4-imidazolecarboxamide + L-Glutamine <=> D-erythro-1-(Imidazol-4-yl)glycerol 3-phosphate + 1-(5'-Phosphoribosyl)-5-amino-4-imidazolecarboxamide + L-Glutamate (R04558, EC 4.3.2.10). Catalysed by imidazole glycerol-phosphate synthase subunit HisF: hisF (J0B03_07105), hisF (J0B03_12065); imidazole glycerol-phosphate synthase subunit HisH: hisH (J0B03_07115).
6) D-erythro-1-(Imidazol-4-yl)glycerol 3-phosphate => 3-(Imidazol-4-yl)-2-oxopropyl phosphate. D-erythro-1-(Imidazol-4-yl)glycerol 3-phosphate <=> 3-(Imidazol-4-yl)-2-oxopropyl phosphate + H2O (R03457, EC 4.2.1.19). Catalysed by imidazoleglycerol-phosphate dehydratase: hisB (J0B03_07120).
7) 3-(Imidazol-4-yl)-2-oxopropyl phosphate => L-Histidinol phosphate. L-Histidinol phosphate + 2-Oxoglutarate <=> 3-(Imidazol-4-yl)-2-oxopropyl phosphate + L-Glutamate (R03243, EC 2.6.1.9). Catalysed by histidinol-phosphate aminotransferase: J0B03_07225, hisC (J0B03_10685).
8) L-Histidinol phosphate => L-Histidinol. L-Histidinol phosphate + H2O <=> L-Histidinol + Orthophosphate (R03013, EC 3.1.3.15). Catalysed by histidinol-phosphatase (PHP family): J0B03_11175.
9) L-Histidinol => L-Histidinal. L-Histidinol + NAD+ <=> L-Histidinal + NADH + H+ (R03012, EC 1.1.1.23). Catalysed by histidinol dehydrogenase: hisD (J0B03_07125).
10) L-Histidinal => L-Histidine. L-Histidinal + H2O + NAD+ <=> L-Histidine + NADH + H+ (R01163, EC 1.1.1.23). Catalysed by histidinol dehydrogenase: hisD.

## Glycolysis, core module involving three-carbon compounds (module M00002, complete in this genome)
1) Glycerone phosphate <=> D-Glyceraldehyde 3-phosphate. D-Glyceraldehyde 3-phosphate <=> Glycerone phosphate (R01015, EC 5.3.1.1). Catalysed by triosephosphate isomerase (TIM): J0B03_10500, J0B03_11685.
2) D-Glyceraldehyde 3-phosphate <=> 3-Phospho-D-glyceroyl phosphate. D-Glyceraldehyde 3-phosphate + Orthophosphate + NAD+ <=> 3-Phospho-D-glyceroyl phosphate + NADH + H+ (R01061, EC 1.2.1.12). Catalysed by glyceraldehyde 3-phosphate dehydrogenase (phosphorylating): gap (J0B03_10490).
3) 3-Phospho-D-glyceroyl phosphate <=> 3-Phospho-D-glycerate. ATP + 3-Phospho-D-glycerate <=> ADP + 3-Phospho-D-glyceroyl phosphate (R01512, EC 2.7.2.3). Catalysed by phosphoglycerate kinase: J0B03_10495.
4) 3-Phospho-D-glycerate <=> 2-Phospho-D-glycerate. 2-Phospho-D-glycerate <=> 3-Phospho-D-glycerate (R01518, EC 5.4.2.12). Catalysed by 2,3-bisphosphoglycerate-independent phosphoglycerate mutase: J0B03_10505; 2,3-bisphosphoglycerate-independent phosphoglycerate mutase: J0B03_02665.
5) 2-Phospho-D-glycerate <=> Phosphoenolpyruvate. 2-Phospho-D-glycerate <=> Phosphoenolpyruvate + H2O (R00658, EC 4.2.1.11). Catalysed by enolase 1/2/3: eno (J0B03_10510).
6) Phosphoenolpyruvate => Pyruvate. ATP + Pyruvate <=> ADP + Phosphoenolpyruvate (R00200, EC 2.7.1.40). Catalysed by pyruvate kinase: pyk (J0B03_08330).

## Threonine biosynthesis, aspartate => homoserine => threonine (module M00018, complete in this genome)
1) L-Aspartate => 4-Phospho-L-aspartate. ATP + L-Aspartate <=> ADP + 4-Phospho-L-aspartate (R00480, EC 2.7.2.4). Catalysed by aspartate kinase: J0B03_00490, J0B03_02565, J0B03_11975.
2) 4-Phospho-L-aspartate => L-Aspartate 4-semialdehyde. L-Aspartate 4-semialdehyde + Orthophosphate + NADP+ <=> 4-Phospho-L-aspartate + NADPH + H+ (R02291, EC 1.2.1.11). Catalysed by aspartate-semialdehyde dehydrogenase: J0B03_11995.
3) L-Aspartate 4-semialdehyde => L-Homoserine. L-Homoserine + NAD+ <=> L-Aspartate 4-semialdehyde + NADH + H+ (R01773, EC 1.1.1.3). Catalysed by homoserine dehydrogenase: J0B03_02570. Alternatively: L-Homoserine + NADP+ <=> L-Aspartate 4-semialdehyde + NADPH + H+ (R01775, EC 1.1.1.3). Catalysed by homoserine dehydrogenase: J0B03_02570.
4) L-Homoserine => O-Phospho-L-homoserine. ATP + L-Homoserine <=> ADP + O-Phospho-L-homoserine (R01771, EC 2.7.1.39). Catalysed by homoserine kinase: thrB (J0B03_02580).
5) O-Phospho-L-homoserine => L-Threonine. O-Phospho-L-homoserine + H2O <=> L-Threonine + Orthophosphate (R01466, EC 4.2.3.1). Catalysed by threonine synthase: J0B03_02575.

## Ornithine biosynthesis, glutamate => ornithine (module M00028, complete in this genome)
1) L-Glutamate => N-Acetyl-L-glutamate. Acetyl-CoA + L-Glutamate <=> CoA + N-Acetyl-L-glutamate (R00259, EC 2.3.1.1). Catalysed by glutamate N-acetyltransferase / amino-acid N-acetyltransferase: argJ (J0B03_10945).
2) N-Acetyl-L-glutamate => N-Acetyl-L-glutamate 5-phosphate. ATP + N-Acetyl-L-glutamate <=> ADP + N-Acetyl-L-glutamate 5-phosphate (R02649, EC 2.7.2.8). Catalysed by acetylglutamate kinase: argB (J0B03_10950).
3) N-Acetyl-L-glutamate 5-phosphate => N-Acetyl-L-glutamate 5-semialdehyde. N-Acetyl-L-glutamate 5-semialdehyde + Orthophosphate + NADP+ <=> N-Acetyl-L-glutamate 5-phosphate + NADPH + H+ (R03443, EC 1.2.1.38). Catalysed by N-acetyl-gamma-glutamyl-phosphate reductase: J0B03_10940.
4) N-Acetyl-L-glutamate 5-semialdehyde => N-Acetylornithine. N-Acetylornithine + 2-Oxoglutarate <=> N-Acetyl-L-glutamate 5-semialdehyde + L-Glutamate (R02283, EC 2.6.1.11). Catalysed by acetylornithine/N-succinyldiaminopimelate aminotransferase: J0B03_10955.
5) N-Acetylornithine => L-Ornithine. N-Acetylornithine + L-Glutamate <=> L-Ornithine + N-Acetyl-L-glutamate (R02282, EC 2.3.1.35). Catalysed by glutamate N-acetyltransferase / amino-acid N-acetyltransferase: argJ.

## Pentose phosphate pathway, non-oxidative phase, fructose-6P => ribose-5P (module M00007, complete in this genome)
1) D-Fructose 6-phosphate + D-Glyceraldehyde 3-phosphate <=> D-Erythrose 4-phosphate + D-Xylulose 5-phosphate (R01067, EC 2.2.1.1). Catalysed by transketolase: J0B03_08625, J0B03_08630, tkt (J0B03_10020).
2) D-Erythrose 4-phosphate + D-Fructose 6-phosphate <=> Sedoheptulose 7-phosphate + D-Glyceraldehyde 3-phosphate. Sedoheptulose 7-phosphate + D-Glyceraldehyde 3-phosphate <=> D-Erythrose 4-phosphate + D-Fructose 6-phosphate (R08575, EC 2.2.1.2). Catalysed by transaldolase: fsa (J0B03_09830).
3) Sedoheptulose 7-phosphate + D-Glyceraldehyde 3-phosphate <=> D-Ribose 5-phosphate + D-Xylulose 5-phosphate (R01641, EC 2.2.1.1). Catalysed by transketolase: J0B03_08625, J0B03_08630, tkt.
4) D-Xylulose 5-phosphate <=> D-Ribulose 5-phosphate. D-Ribulose 5-phosphate <=> D-Xylulose 5-phosphate (R01529, EC 5.1.3.1). Catalysed by ribulose-phosphate 3-epimerase: J0B03_07025.
5) D-Ribulose 5-phosphate <=> D-Ribose 5-phosphate. D-Ribose 5-phosphate <=> D-Ribulose 5-phosphate (R01056, EC 5.3.1.6). Catalysed by ribose 5-phosphate isomerase B: rpiB (J0B03_04440), rpiB (J0B03_10065).

## Citrate cycle, first carbon oxidation, oxaloacetate => 2-oxoglutarate (module M00010, complete in this genome)
1) Oxaloacetate + Acetyl-CoA => Citrate. Citrate + CoA <=> Acetyl-CoA + H2O + Oxaloacetate (R00351, EC 2.3.3.1, 2.3.3.3). Catalysed by citrate synthase: J0B03_01835; citrate (Re)-synthase: J0B03_06290.
2) Citrate => Isocitrate. Citrate <=> cis-Aconitate + H2O (R01325, EC 4.2.1.3). Catalysed by aconitate hydratase: J0B03_06285. Then: Isocitrate <=> cis-Aconitate + H2O (R01900, EC 4.2.1.3). Catalysed by aconitate hydratase: J0B03_06285. Alternatively: Citrate <=> Isocitrate (R01324, EC 4.2.1.3). Catalysed by aconitate hydratase: J0B03_06285.
3) Isocitrate => 2-Oxoglutarate. Isocitrate + NAD+ <=> 2-Oxoglutarate + CO2 + NADH + H+ (R00709, EC 1.1.1.41). Catalysed by isocitrate dehydrogenase (NAD+): J0B03_10295.

## Proline biosynthesis, glutamate => proline (module M00015, complete in this genome)
1) L-Glutamate => L-Glutamyl 5-phosphate. ATP + L-Glutamate <=> ADP + L-Glutamyl 5-phosphate (R00239, EC 2.7.2.11). Catalysed by glutamate 5-kinase: proB (J0B03_11915).
2) L-Glutamyl 5-phosphate => L-Glutamate 5-semialdehyde. L-Glutamate 5-semialdehyde + Orthophosphate + NADP+ <=> L-Glutamyl 5-phosphate + NADPH + H+ (R03313, EC 1.2.1.41). Catalysed by glutamate-5-semialdehyde dehydrogenase: J0B03_08205.
3) L-Glutamate 5-semialdehyde => (S)-1-Pyrroline-5-carboxylate. L-Glutamate 5-semialdehyde <=> (S)-1-Pyrroline-5-carboxylate + H2O (R03314). Non-enzymatic.
4) (S)-1-Pyrroline-5-carboxylate => L-Proline. L-Proline + NADP+ <=> (S)-1-Pyrroline-5-carboxylate + NADPH + H+ (R01251, EC 1.5.1.2). Catalysed by pyrroline-5-carboxylate reductase: proC (J0B03_02525).

## Arginine biosynthesis, ornithine => arginine (module M00844, complete in this genome)
1) Carbamoyl phosphate + L-Ornithine => L-Citrulline. Carbamoyl phosphate + L-Ornithine <=> Orthophosphate + L-Citrulline (R01398, EC 2.1.3.3). Catalysed by ornithine carbamoyltransferase: argF (J0B03_07930).
2) L-Citrulline + L-Aspartate => N-(L-Arginino)succinate. ATP + L-Citrulline + L-Aspartate <=> AMP + Diphosphate + N-(L-Arginino)succinate (R01954, EC 6.3.4.5). Catalysed by argininosuccinate synthase: J0B03_10935.
3) N-(L-Arginino)succinate => L-Arginine + Fumarate. N-(L-Arginino)succinate <=> Fumarate + L-Arginine (R01086, EC 4.3.2.1). Catalysed by argininosuccinate lyase: argH (J0B03_10930).

## Lysine biosynthesis, succinyl-DAP pathway, aspartate => lysine (module M00016, partly present)
1) L-Aspartate => 4-Phospho-L-aspartate. Reaction R00480 (J0B03_00490, J0B03_02565, J0B03_11975), as in step 1 of module M00018.
2) 4-Phospho-L-aspartate => L-Aspartate 4-semialdehyde. Reaction R02291 (J0B03_11995), as in step 2 of module M00018.
3) L-Aspartate 4-semialdehyde => (2S,4S)-4-Hydroxy-2,3,4,5-tetrahydrodipicolinate. L-Aspartate 4-semialdehyde + Pyruvate <=> (2S,4S)-4-Hydroxy-2,3,4,5-tetrahydrodipicolinate + H2O (R10147, EC 4.3.3.7). Catalysed by 4-hydroxy-tetrahydrodipicolinate synthase: J0B03_11990.
4) (2S,4S)-4-Hydroxy-2,3,4,5-tetrahydrodipicolinate => 2,3,4,5-Tetrahydrodipicolinate. 2,3,4,5-Tetrahydrodipicolinate + NAD+ + H2O <=> (2S,4S)-4-Hydroxy-2,3,4,5-tetrahydrodipicolinate + NADH + H+ (R04198, EC 1.17.1.8). Catalysed by 4-hydroxy-tetrahydrodipicolinate reductase: J0B03_11985. Alternatively: 2,3,4,5-Tetrahydrodipicolinate + NADP+ + H2O <=> (2S,4S)-4-Hydroxy-2,3,4,5-tetrahydrodipicolinate + NADPH + H+ (R04199, EC 1.17.1.8). Catalysed by 4-hydroxy-tetrahydrodipicolinate reductase: J0B03_11985.
5) 2,3,4,5-Tetrahydrodipicolinate => N-Succinyl-2-L-amino-6-oxoheptanedioate. Succinyl-CoA + 2,3,4,5-Tetrahydrodipicolinate + H2O <=> CoA + N-Succinyl-2-L-amino-6-oxoheptanedioate (R04365, EC 2.3.1.117). Catalysed by 2,3,4,5-tetrahydropyridine-2,6-dicarboxylate N-succinyltransferase: dapD (J0B03_11980).
6) N-Succinyl-2-L-amino-6-oxoheptanedioate => N-Succinyl-LL-2,6-diaminoheptanedioate. N-Succinyl-LL-2,6-diaminoheptanedioate + 2-Oxoglutarate <=> N-Succinyl-2-L-amino-6-oxoheptanedioate + L-Glutamate (R04475, EC 2.6.1.17). Catalysed by acetylornithine/N-succinyldiaminopimelate aminotransferase: J0B03_10955.
7) N-Succinyl-LL-2,6-diaminoheptanedioate => LL-2,6-Diaminoheptanedioate. Reaction R02734. No gene is listed for this step.
8) LL-2,6-Diaminoheptanedioate <=> meso-2,6-Diaminoheptanedioate (R02735, EC 5.1.1.7). Catalysed by diaminopimelate epimerase: dapF (J0B03_01285).
9) meso-2,6-Diaminoheptanedioate => L-Lysine. meso-2,6-Diaminoheptanedioate <=> L-Lysine + CO2 (R00451, EC 4.1.1.20). Catalysed by diaminopimelate decarboxylase: lysA (J0B03_02190).

## Valine/isoleucine biosynthesis, pyruvate => valine / 2-oxobutanoate => isoleucine (module M00019, partly present)
1) Pyruvate => (S)-2-Acetolactate. (S)-2-Acetolactate + CO2 <=> 2 Pyruvate (R00226, EC 2.2.1.6). Catalysed by acetolactate synthase I/II/III large subunit: ilvB (J0B03_07900), ilvB (J0B03_11290); acetolactate synthase I/III small subunit: ilvN (J0B03_11295).
2) (S)-2-Acetolactate <=> 3-Hydroxy-3-methyl-2-oxobutanoic acid (R05071, EC 1.1.1.86). Catalysed by ketol-acid reductoisomerase: ilvC (J0B03_07890).
3) 3-Hydroxy-3-methyl-2-oxobutanoic acid => (R)-2,3-Dihydroxy-3-methylbutanoate. (R)-2,3-Dihydroxy-3-methylbutanoate + NADP+ <=> 3-Hydroxy-3-methyl-2-oxobutanoic acid + NADPH + H+ (R04440, EC 1.1.1.86). Catalysed by ketol-acid reductoisomerase: ilvC.
  Alternative to steps 2-3: (S)-2-Acetolactate => (R)-2,3-Dihydroxy-3-methylbutanoate. (R)-2,3-Dihydroxy-3-methylbutanoate + NADP+ <=> (S)-2-Acetolactate + NADPH + H+ (R04439, EC 1.1.1.86). Catalysed by ketol-acid reductoisomerase: ilvC.
4) (R)-2,3-Dihydroxy-3-methylbutanoate => 3-Methyl-2-oxobutanoic acid. Reaction R04441. No gene is listed for this step.
5) 3-Methyl-2-oxobutanoic acid <=> L-Valine. L-Valine + 2-Oxoglutarate <=> 3-Methyl-2-oxobutanoic acid + L-Glutamate (R01214, EC 2.6.1.42). Catalysed by branched-chain amino acid aminotransferase: J0B03_08820, J0B03_10990.
6) New starting compound: 2-Oxobutanoate => (S)-2-Aceto-2-hydroxybutanoate. Pyruvate + 2-Oxobutanoate <=> (S)-2-Aceto-2-hydroxybutanoate + CO2 (R08648, EC 2.2.1.6). Catalysed by acetolactate synthase I/II/III large subunit: ilvB; acetolactate synthase I/III small subunit: ilvN.
7) (S)-2-Aceto-2-hydroxybutanoate <=> (R)-3-Hydroxy-3-methyl-2-oxopentanoate (R05069, EC 1.1.1.86). Catalysed by ketol-acid reductoisomerase: ilvC.
8) (R)-3-Hydroxy-3-methyl-2-oxopentanoate => (R)-2,3-Dihydroxy-3-methylpentanoate. (R)-2,3-Dihydroxy-3-methylpentanoate + NADP+ <=> (R)-3-Hydroxy-3-methyl-2-oxopentanoate + NADPH + H+ (R05068, EC 1.1.1.86). Catalysed by ketol-acid reductoisomerase: ilvC.
9) (R)-2,3-Dihydroxy-3-methylpentanoate => (S)-3-Methyl-2-oxopentanoic acid. Reaction R05070. No gene is listed for this step.
10) (S)-3-Methyl-2-oxopentanoic acid <=> L-Isoleucine. L-Isoleucine + 2-Oxoglutarate <=> (S)-3-Methyl-2-oxopentanoic acid + L-Glutamate (R02199, EC 2.6.1.42). Catalysed by branched-chain amino acid aminotransferase: J0B03_08820, J0B03_10990.

## Methionine biosynthesis, aspartate => homoserine => methionine (module M00017, partly present)
1) L-Aspartate => 4-Phospho-L-aspartate. Reaction R00480 (J0B03_00490, J0B03_02565, J0B03_11975), as in step 1 of module M00018.
2) 4-Phospho-L-aspartate => L-Aspartate 4-semialdehyde. Reaction R02291 (J0B03_11995), as in step 2 of module M00018.
3) L-Aspartate 4-semialdehyde => L-Homoserine. Reaction R01773 (J0B03_02570), as in step 3 of module M00018. Alternatively: Reaction R01775 (J0B03_02570), as in step 3 of module M00018.
4) L-Homoserine => O-Succinyl-L-homoserine. Succinyl-CoA + L-Homoserine <=> CoA + O-Succinyl-L-homoserine (R01777, EC 2.3.1.46). Catalysed by homoserine O-succinyltransferase/O-acetyltransferase: metA (J0B03_08990).
5) O-Succinyl-L-homoserine => L-Cystathionine. Reaction R03260. No gene is listed for this step.
6) From the product of step 3: L-Homoserine => O-Phospho-L-homoserine. Reaction R01771 (thrB), as in step 4 of module M00018.
7) O-Phospho-L-homoserine => L-Cystathionine. Reaction R13363. No gene is listed for this step.
8) L-Cystathionine => L-Homocysteine. L-Cystathionine + H2O <=> L-Homocysteine + Ammonia + Pyruvate (R01286, EC 4.4.1.13). Catalysed by cysteine-S-conjugate beta-lyase: J0B03_08580.
9) L-Homocysteine => L-Methionine. 5-Methyltetrahydrofolate + L-Homocysteine <=> Tetrahydrofolate + L-Methionine (R00946, EC 2.1.1.13). Catalysed by 5-methyltetrahydrofolate--homocysteine methyltransferase: J0B03_09370.

## Shikimate pathway, phosphoenolpyruvate + erythrose-4P => chorismate (module M00022, partly present)
1) Phosphoenolpyruvate + D-Erythrose 4-phosphate => 2-Dehydro-3-deoxy-D-arabino-heptonate 7-phosphate. Phosphoenolpyruvate + D-Erythrose 4-phosphate + H2O <=> 2-Dehydro-3-deoxy-D-arabino-heptonate 7-phosphate + Orthophosphate (R01826, EC 2.5.1.54). Catalysed by 3-deoxy-7-phosphoheptulonate synthase: J0B03_01870; 3-deoxy-7-phosphoheptulonate synthase: aroF (J0B03_07825).
2) 2-Dehydro-3-deoxy-D-arabino-heptonate 7-phosphate => 3-Dehydroquinate. 2-Dehydro-3-deoxy-D-arabino-heptonate 7-phosphate <=> 3-Dehydroquinate + Orthophosphate (R03083, EC 4.2.3.4). Catalysed by 3-dehydroquinate synthase: aroB (J0B03_08775).
3) 3-Dehydroquinate => 3-Dehydroshikimate. 3-Dehydroquinate <=> 3-Dehydroshikimate + H2O (R03084, EC 4.2.1.10). Catalysed by 3-dehydroquinate dehydratase I: aroD (J0B03_00695).
4) 3-Dehydroshikimate => Shikimate. Reaction R02413. No gene is listed for this step.
5) Shikimate => Shikimate 3-phosphate. ATP + Shikimate <=> ADP + Shikimate 3-phosphate (R02412, EC 2.7.1.71). Catalysed by shikimate kinase: J0B03_00690.
6) Shikimate 3-phosphate => 5-O-(1-Carboxyvinyl)-3-phosphoshikimate. Reaction R03460. No gene is listed for this step.
7) 5-O-(1-Carboxyvinyl)-3-phosphoshikimate => Chorismate. 5-O-(1-Carboxyvinyl)-3-phosphoshikimate <=> Chorismate + Orthophosphate (R01714, EC 4.2.3.5). Catalysed by chorismate synthase: aroC (J0B03_08785).

## Phenylalanine biosynthesis, chorismate => phenylpyruvate => phenylalanine (module M00024, partly present)
1) Chorismate <=> Prephenate (R01715, EC 5.4.99.5). Catalysed by chorismate mutase: J0B03_08790; chorismate mutase: J0B03_02585; chorismate mutase / prephenate dehydratase: J0B03_11205.
2) Prephenate => Phenylpyruvate. Prephenate <=> Phenylpyruvate + H2O + CO2 (R01373, EC 4.2.1.51). Catalysed by chorismate mutase / prephenate dehydratase: J0B03_11205.
3) Phenylpyruvate => L-Phenylalanine. L-Phenylalanine + 2-Oxoglutarate <=> Phenylpyruvate + L-Glutamate (R00694, EC 2.6.1.1, 2.6.1.9). Catalysed by aspartate aminotransferase: J0B03_00540; histidinol-phosphate aminotransferase: J0B03_07225, hisC; aspartate aminotransferase: J0B03_03205.

## Tyrosine biosynthesis, chorismate => HPP => tyrosine (module M00025, partly present)
1) Chorismate => Prephenate. Reaction R01715 (J0B03_08790, J0B03_02585, J0B03_11205), as in step 1 of module M00024.
2) Prephenate => 3-(4-Hydroxyphenyl)pyruvate. Prephenate + NAD+ <=> 3-(4-Hydroxyphenyl)pyruvate + CO2 + NADH + H+ (R01728, EC 1.3.1.12). Catalysed by prephenate dehydrogenase: J0B03_07830.
3) 3-(4-Hydroxyphenyl)pyruvate => L-Tyrosine. L-Tyrosine + 2-Oxoglutarate <=> 3-(4-Hydroxyphenyl)pyruvate + L-Glutamate (R00734, EC 2.6.1.1, 2.6.1.9). Catalysed by aspartate aminotransferase: J0B03_00540; histidinol-phosphate aminotransferase: J0B03_07225, hisC; aspartate aminotransferase: J0B03_03205.

## Isoleucine biosynthesis, pyruvate => 2-oxobutanoate (module M00535, partly present)
1) Pyruvate => (R)-2-Methylmalate. Reaction R07399. No gene is listed for this step.
2) (R)-2-Methylmalate => 2-Methylmaleate. (R)-2-Methylmalate <=> 2-Methylmaleate + H2O (R03896, EC 4.2.1.35). Catalysed by 3-isopropylmalate/(R)-2-methylmalate dehydratase large subunit: J0B03_00280; 3-isopropylmalate/(R)-2-methylmalate dehydratase small subunit: J0B03_00285.
3) 2-Methylmaleate => D-erythro-3-Methylmalate. 2-Methylmaleate + H2O <=> D-erythro-3-Methylmalate (R03898, EC 4.2.1.35). Catalysed by 3-isopropylmalate/(R)-2-methylmalate dehydratase large subunit: J0B03_00280; 3-isopropylmalate/(R)-2-methylmalate dehydratase small subunit: J0B03_00285.
4) D-erythro-3-Methylmalate => 2-Oxobutanoate. 2-Oxobutanoate + CO2 + NADH + H+ <=> D-erythro-3-Methylmalate + NAD+ (R00994, EC 1.1.1.85). Catalysed by 3-isopropylmalate dehydrogenase: leuB (J0B03_07915).

## Serine biosynthesis, glycerate-3P => serine (module M00020, partly present)
1) 3-Phospho-D-glycerate <=> 3-Phosphonooxypyruvate. 3-Phospho-D-glycerate + NAD+ <=> 3-Phosphonooxypyruvate + NADH + H+ (R01513, EC 1.1.1.95). Catalysed by D-3-phosphoglycerate dehydrogenase / 2-oxoglutarate reductase: J0B03_03990, J0B03_10310.
2) 3-Phosphonooxypyruvate <=> O-Phospho-L-serine. O-Phospho-L-serine + 2-Oxoglutarate <=> 3-Phosphonooxypyruvate + L-Glutamate (R04173, EC 2.6.1.52). Catalysed by phosphoserine aminotransferase: serC (J0B03_10315).
3) O-Phospho-L-serine => L-Serine. Reaction R00582. No gene is listed for this step.

## Formaldehyde assimilation, ribulose monophosphate pathway (module M00345, partly present)
1) D-Ribulose 5-phosphate + Formaldehyde <=> D-arabino-Hex-3-ulose 6-phosphate. Reaction R05338. No gene is listed for this step.
2) D-arabino-Hex-3-ulose 6-phosphate <=> D-Fructose 6-phosphate. Reaction R05339. No gene is listed for this step.
3) D-Fructose 6-phosphate <=> D-Fructose 1,6-bisphosphate. ATP + D-Fructose 6-phosphate <=> ADP + D-Fructose 1,6-bisphosphate (R00756, EC 2.7.1.11). Catalysed by 6-phosphofructokinase 1: pfkA (J0B03_08325); ATP-dependent phosphofructokinase / diphosphate-dependent phosphofructokinase: J0B03_04995.
4) D-Fructose 1,6-bisphosphate <=> D-Glyceraldehyde 3-phosphate. D-Fructose 1,6-bisphosphate <=> Glycerone phosphate + D-Glyceraldehyde 3-phosphate (R01068, EC 4.1.2.13). Catalysed by fructose-bisphosphate aldolase, class II: fba (J0B03_09315).

## Further reactions
  L-Methionine => S-Adenosyl-L-methionine. Orthophosphate + Diphosphate + S-Adenosyl-L-methionine <=> ATP + L-Methionine + H2O (R00177, EC 2.5.1.6). Catalysed by S-adenosylmethionine synthetase: J0B03_08210.
  S-Ribosyl-L-homocysteine => L-Homocysteine. S-Ribosyl-L-homocysteine <=> (S)-4,5-Dihydroxypentane-2,3-dione + L-Homocysteine (R01291, EC 4.4.1.21). Catalysed by S-ribosylhomocysteine lyase: J0B03_02560.
  Anthranilate => N-(5-Phospho-D-ribosyl)anthranilate. N-(5-Phospho-D-ribosyl)anthranilate + Diphosphate <=> Anthranilate + 5-Phospho-alpha-D-ribose 1-diphosphate (R01073, EC 2.4.2.18). Catalysed by anthranilate phosphoribosyltransferase: trpD (J0B03_03620).
  Indoleglycerol phosphate => L-Tryptophan. L-Serine + Indoleglycerol phosphate <=> L-Tryptophan + D-Glyceraldehyde 3-phosphate + H2O (R02722, EC 4.2.1.20). Catalysed by tryptophan synthase beta chain: J0B03_03200.
  L-Arogenate => L-Phenylalanine. L-Arogenate <=> L-Phenylalanine + H2O + CO2 (R00691, EC 4.2.1.51). Catalysed by chorismate mutase / prephenate dehydratase: J0B03_11205.
  O-Acetyl-L-serine + Hydrogen sulfide => L-Cysteine. O-Acetyl-L-serine + Hydrogen sulfide <=> L-Cysteine + Acetate (R00897, EC 2.5.1.47). Catalysed by cysteine synthase: cysK (J0B03_08010).
  D-Ribose 5-phosphate => 5-Phospho-alpha-D-ribose 1-diphosphate. ATP + D-Ribose 5-phosphate <=> AMP + 5-Phospho-alpha-D-ribose 1-diphosphate (R01049, EC 2.7.6.1). Catalysed by ribose-phosphate pyrophosphokinase: J0B03_06225.
  Pyruvate => Oxaloacetate. ATP + Pyruvate + HCO3- <=> ADP + Orthophosphate + Oxaloacetate (R00344, EC 6.4.1.1). Catalysed by pyruvate carboxylase: J0B03_08800.
  3-Methyl-2-oxobutanoic acid => alpha-Isopropylmalate. alpha-Isopropylmalate + CoA <=> Acetyl-CoA + 3-Methyl-2-oxobutanoic acid + H2O (R01213, EC 2.3.3.13). Catalysed by 2-isopropylmalate synthase: J0B03_07910.
  alpha-Isopropylmalate => (2R,3S)-3-Isopropylmalate. (2R,3S)-3-Isopropylmalate <=> alpha-Isopropylmalate (R10170, EC 4.2.1.33). Catalysed by 3-isopropylmalate/(R)-2-methylmalate dehydratase large subunit: J0B03_00280; 3-isopropylmalate/(R)-2-methylmalate dehydratase small subunit: J0B03_00285.
  (2R,3S)-3-Isopropylmalate => 4-Methyl-2-oxopentanoate. (2R,3S)-3-Isopropylmalate + NAD+ <=> 4-Methyl-2-oxopentanoate + CO2 + NADH + H+ (R10052, EC 1.1.1.85). Catalysed by 3-isopropylmalate dehydrogenase: leuB.
  L-Aspartate <=> Oxaloacetate. L-Aspartate + 2-Oxoglutarate <=> Oxaloacetate + L-Glutamate (R00355, EC 2.6.1.1). Catalysed by aspartate aminotransferase: J0B03_00540; aspartate aminotransferase: J0B03_03205.
  L-Aspartate => L-Asparagine. ATP + L-Aspartate + L-Glutamine + H2O <=> AMP + Diphosphate + L-Asparagine + L-Glutamate (R00578, EC 6.3.5.4). Catalysed by asparagine synthase (glutamine-hydrolysing): asnB (J0B03_03465).
  L-Glutamate => L-Glutamine. ATP + L-Glutamate + Ammonia <=> ADP + Orthophosphate + L-Glutamine (R00253, EC 6.3.1.2). Catalysed by glutamine synthetase: J0B03_04770, glnA (J0B03_09445).
  L-Glutamine => L-Glutamate. 2 L-Glutamate + NADP+ <=> L-Glutamine + 2-Oxoglutarate + NADPH + H+ (R00114, EC 1.4.1.13). Catalysed by glutamate synthase (NADPH) large chain: gltB (J0B03_02620); glutamate synthase (NADPH) small chain: J0B03_02615, gltA (J0B03_05340).
  L-Threonine <=> Glycine. L-Threonine <=> Glycine + Acetaldehyde (R00751, EC 4.1.2.48). Catalysed by threonine aldolase: ltaE (J0B03_00900).
  Glycine <=> L-Serine. 5,10-Methylenetetrahydrofolate + Glycine + H2O <=> Tetrahydrofolate + L-Serine (R00945, EC 2.1.2.1). Catalysed by glycine hydroxymethyltransferase: J0B03_00910.
  2-Oxoglutarate <=> L-Glutamate. L-Alanine + 2-Oxoglutarate <=> Pyruvate + L-Glutamate (R00258, EC 2.6.1.2). Catalysed by alanine-synthesizing transaminase: J0B03_11120.
  (S)-1-Pyrroline-5-carboxylate => L-Proline. L-Proline + NAD+ <=> (S)-1-Pyrroline-5-carboxylate + NADH + H+ (R01248, EC 1.5.1.2). Catalysed by pyrroline-5-carboxylate reductase: proC.
  O-Phospho-L-serine => L-Cysteine. O-Phospho-L-serine + Hydrogen sulfide <=> L-Cysteine + Orthophosphate (R07274, EC 2.5.1.47). Catalysed by cysteine synthase: cysK.
  L-Histidinol => L-Histidine. L-Histidinol + 2 NAD+ + H2O <=> L-Histidine + 2 NADH + 2 H+ (R01158, EC 1.1.1.23). Catalysed by histidinol dehydrogenase: hisD.
  L-Leucine <=> 4-Methyl-2-oxopentanoate. L-Leucine + 2-Oxoglutarate <=> 4-Methyl-2-oxopentanoate + L-Glutamate (R01090, EC 2.6.1.42). Catalysed by branched-chain amino acid aminotransferase: J0B03_08820, J0B03_10990.

## Modules complete in this genome
  Histidine biosynthesis, PRPP => histidine (M00026)
  Ornithine biosynthesis, glutamate => ornithine (M00028)
  Citrate cycle, first carbon oxidation, oxaloacetate => 2-oxoglutarate (M00010)
  Glycolysis, core module involving three-carbon compounds (M00002)
  PRPP biosynthesis, ribose-5P => PRPP (M00005)
  Pentose phosphate pathway, non-oxidative phase, fructose-6P => ribose-5P (M00007)
  Proline biosynthesis, glutamate => proline (M00015)
  Threonine biosynthesis, aspartate => homoserine => threonine (M00018)
  Leucine biosynthesis, 2-oxoisovalerate => 2-oxoisocaproate (M00432)
  Arginine biosynthesis, ornithine => arginine (M00844)
